Pyrimidine catabolism in Escherichia coli O104 H4 str 11 4632 C4
Subsystem of AGORA2 Escherichia coli O104 H4 str 11 4632 C4, a genome-scale metabolic model of Escherichia coli O104 H4 str 11 4632 C4, version 2.01. It holds 16 reactions and 20 genes.

- 2-Deoxy-5-hydroxymethylcytidine-5-diphosphate + ATP <-> 2-Deoxy-5-hydroxymethylcytidine-5-triphosphate + ADP in the cytosol. ATP:2-deoxy-5-hydroxymethylcytidine-5-diphosphate phosphotransferase, encoded by WP_000963837.1.
- cytosine + H2O + H+ -> Ammonium + uracil in the cytosol. Cytosine Deaminase (EC 3.5.4.1), encoded by WP_001295686.1 or EUNG_RS24425. Rhea 20608; KEGG R00974; MetaNetX MNXR96927.
- phosphate + Uridine <-> alpha-D-Ribose 1-phosphate + uracil in the cytosol. Pyrimidine-Nucleoside Phosphorylase (Uracil) (EC 2.4.2.2, 2.4.2.3), encoded by WP_000045177.1 or EUNG_RS04765. Rhea 24391; KEGG R01876; MetaNetX MNXR103377.
- dCTP + 2 H2O -> dUMP + Ammonium + Diphosphate in the cytosol. dCTP aminohydrolase (dUMP-forming), encoded by WP_000553555.1 or EUNG_RS13840. MetaNetX MNXR93919.
- dUMP + H2O -> Deoxyuridine + phosphate in the cytosol. 5-Nucleotidase (dUMP) (EC 3.1.3.5, 3.1.3.89), encoded by EUNG_RS23750 or EUNG_RS10940. Rhea 29358; KEGG R02102; MetaNetX MNXR102028.
- 5,6-dihydrouracil + H2O -> N-carbamoyl-beta-alaninate + H+ in the cytosol. Dihydropyrimidinase (5, 6-Dihydrouracil) (EC 3.5.2.2), encoded by EUNG_RS03020 or EUNG_RS00355 or EUNG_RS00380. Rhea 16124; KEGG R02269; MetaNetX MNXR97432.
- 5,6-dihydrothymine + H2O -> 3-Ureidoisobutyrate + H+ in the cytosol. Dihydropyrimidinase (Dihydrothymine) (EC 3.5.2.2), encoded by EUNG_RS03020 or EUNG_RS00355 or EUNG_RS00380. MetaNetX MNXR97433.
- dUTP + H2O -> dUMP + H+ + Diphosphate in the cytosol. DUTP Diphosphatase (EC 3.6.1.-, 3.6.1.23, 3.6.1.9), encoded by (EUNG_RS05990 or WP_000976070.1) or (WP_000892317.1 or WP_001305111.1 or EUNG_RS08940). Rhea 10251; KEGG R02100; MetaNetX MNXR97822.
- 5-Methylcytosine + H2O + H+ -> Ammonium + Thymine in the cytosol. 5-Methylcytosine aminohydrolase (EC 3.5.4.1), encoded by EUNG_RS24425 or WP_001295686.1. MetaNetX MNXR83288.
- phosphate + Thymidine <-> 2-Deoxy-D-ribose 1-phosphate + Thymine in the cytosol. Thymidine Phosphorylase (EC 2.4.2.2, 2.4.2.4), encoded by WP_000477808.1 or EUNG_RS01855. KEGG R01570; MetaNetX MNXR104887.
- H2O + UMP -> phosphate + Uridine in the cytosol. 5-Nucleotidase (UMP) (EC 3.1.3.5), encoded by EUNG_RS23750. Rhea 29362; KEGG R00963; MetaNetX MNXR102032.
- dCMP + H2O -> Deoxycytidine + phosphate in the cytosol. 5-Nucleotidase (dCMP) (EC 3.1.3.5, 3.1.3.89), encoded by EUNG_RS23750. Rhea 29366; KEGG R01664; MetaNetX MNXR102033.
- Deoxycytidine + H2O + H+ -> Deoxyuridine + Ammonium in the cytosol. Deoxycytidine Deaminase (EC 3.5.4.5), encoded by (EUNG_RS13840 or WP_000553555.1) or EUNG_RS23515. Rhea 13436; KEGG R02485; MetaNetX MNXR97207.
- CMP + H2O -> Cytidine + phosphate in the cytosol. 5-Nucleotidase (CMP) (EC 3.1.3.5, 3.1.3.91), encoded by EUNG_RS23750. Rhea 29370; KEGG R00511; MetaNetX MNXR102034.
- Cytidine + H2O + H+ -> Ammonium + Uridine in the cytosol. Cytidine Deaminase (EC 3.5.4.5), encoded by (EUNG_RS13840 or WP_000553555.1) or EUNG_RS23515. Rhea 16072; KEGG R01878; MetaNetX MNXR97039.
- dTMP + H2O -> phosphate + Thymidine in the cytosol. 5-Nucleotidase (dTMP) (EC 3.1.3.35, 3.1.3.5, 3.1.3.89), encoded by EUNG_RS23750. Rhea 11083; KEGG R01569; MetaNetX MNXR102035.

Genes: WP_000963837.1, WP_001295686.1, EUNG_RS24425, EUNG_RS13840, WP_000553555.1, EUNG_RS23515, EUNG_RS03020, EUNG_RS00355, EUNG_RS00380, EUNG_RS05990, WP_000976070.1, WP_000892317.1, WP_001305111.1, EUNG_RS08940, EUNG_RS23750, EUNG_RS10940, WP_000045177.1, EUNG_RS04765, WP_000477808.1, EUNG_RS01855